EMBL GEMs Beduini massiliensis GM1: Purine and Pyrimidine Biosynthesis
Organism: Beduini massiliensis GM1
22 reactions and 24 genes.
The model file names no subsystems; reactions are grouped by the subsystem or pathway that their identifiers have in BiGG, VMH, KEGG or MetaCyc, so a group may be only a fragment of its pathway.

1. Adenylosuccinate synthase, EC 6.3.4.4
   L-Aspartate + GTP + IMP → N6-(1,2-Dicarboxyethyl)-AMP + GDP + 2 H+ + Phosphate  (cytosol)
   Genes: WP_041139509.1

2. Adenylsuccinate lyase, EC 4.3.2.2
   N6-(1,2-Dicarboxyethyl)-AMP ⇌ AMP + Fumarate  (cytosol)
   Genes: WP_041139530.1

3. Adenylosuccinate lyase, EC 4.3.2.2
   (S)-2-[5-Amino-1-(5-phospho-D-ribosyl)imidazole-4-carboxamido]succinate ⇌ 5-Amino-1-(5-Phospho-D-ribosyl)imidazole-4-carboxamide + Fumarate  (cytosol)
   Genes: WP_041139530.1

4. Phosphoribosylaminoimidazolecarboxamide formyltransferase, EC 2.1.2.3
   10-Formyltetrahydrofolate + 5-Amino-1-(5-Phospho-D-ribosyl)imidazole-4-carboxamide ⇌ 5-Formamido-1-(5-phospho-D-ribosyl)imidazole-4-carboxamide + 5,6,7,8-Tetrahydrofolate  (cytosol)
   Genes: WP_041139533.1

5. IMP cyclohydrolase, EC 3.5.4.10
   H2O + IMP ⇌ 5-Formamido-1-(5-phospho-D-ribosyl)imidazole-4-carboxamide  (cytosol)
   Genes: WP_041139533.1

6. Phosphoribosylglycinamide formyltransferase, EC 2.1.2.2
   10-Formyltetrahydrofolate + N1-(5-Phospho-D-ribosyl)glycinamide ⇌ N2-Formyl-N1-(5-phospho-D-ribosyl)glycinamide + H+ + 5,6,7,8-Tetrahydrofolate  (cytosol)
   Genes: WP_041139534.1

7. Phosphoribosylformylglycinamidine synthase, EC 6.3.5.3
   ATP + N2-Formyl-N1-(5-phospho-D-ribosyl)glycinamide + L-Glutamine + H2O → ADP + 2-(Formamido)-N1-(5-phospho-D-ribosyl)acetamidine + L-Glutamate + H+ + Phosphate  (cytosol)
   Genes: WP_041139531.1

8. Phosphoribosylaminoimidazole synthase, EC 6.3.3.1
   ATP + 2-(Formamido)-N1-(5-phospho-D-ribosyl)acetamidine → ADP + 5-amino-1-(5-phospho-D-ribosyl)imidazole + 2 H+ + Phosphate  (cytosol)
   Genes: WP_041138676.1 or WP_041139535.1

9. Phosphoribosylaminoimidazole carboxylase, EC 6.3.4.18
   5-amino-1-(5-phospho-D-ribosyl)imidazole + ATP + Bicarbonate → 5-phosphoribosyl-5-carboxyaminoimidazole + ADP + H+ + Phosphate  (cytosol)
   Genes: WP_041138667.1

10. Phosphoribosylaminoimidazole carboxylase (mutase rxn), EC 5.4.99.18
   5-amino-1-(5-phospho-D-ribosyl)imidazole-4-carboxylate ⇌ 5-phosphoribosyl-5-carboxyaminoimidazole  (cytosol)
   Genes: WP_041138667.1

11. Aspartate carbamoyltransferase, EC 2.1.3.2
   L-Aspartate + Carbamoyl phosphate → N-Carbamoyl-L-aspartate + H+ + Phosphate  (cytosol)
   Genes: WP_041138620.1

12. Dihydroorotase, EC 3.5.2.3
   (S)-Dihydroorotate + H2O ⇌ N-Carbamoyl-L-aspartate + H+  (cytosol)
   Genes: WP_041138619.1

13. CTP synthase (glutamine), EC 6.3.4.2
   ATP + L-Glutamine + H2O + UTP → ADP + CTP + L-Glutamate + 2 H+ + Phosphate  (cytosol)
   Genes: WP_041138828.1

14. Dihydoorotic acid dehydrogenase  irreversible, EC 1.3.99.11
   (S)-Dihydroorotate + O2 → Hydrogen peroxide + Orotate  (cytosol)
   Genes: WP_041138617.1 and WP_041138618.1

15. Orotate phosphoribosyltransferase, EC 2.4.2.10
   Orotidine 5'-phosphate + Diphosphate ⇌ Orotate + 5-Phospho-alpha-D-ribose 1-diphosphate  (cytosol)
   Genes: WP_041138614.1

16. Glutamine phosphoribosyldiphosphate amidotransferase, EC 2.4.2.14
   L-Glutamine + H2O + 5-Phospho-alpha-D-ribose 1-diphosphate → L-Glutamate + Diphosphate + 5-Phospho-beta-D-ribosylamine  (cytosol)
   Genes: WP_041138834.1 or WP_041139227.1

17. Phosphoribosylglycinamide synthase, EC 6.3.4.13
   ATP + Glycine + 5-Phospho-beta-D-ribosylamine ⇌ ADP + N1-(5-Phospho-D-ribosyl)glycinamide + H+ + Phosphate  (cytosol)
   Genes: WP_041139532.1

18. IMP dehydrogenase, EC 1.1.1.205
   H2O + IMP + NAD+ → H+ + NADH + Xanthosine 5'-phosphate  (cytosol)
   Genes: WP_041139429.1

19. GMP synthase, EC 6.3.5.2
   ATP + L-Glutamine + H2O + Xanthosine 5'-phosphate → AMP + L-Glutamate + GMP + 2 H+ + Diphosphate  (cytosol)
   Genes: WP_041139482.1 or WP_041139508.1

20. Guanylate kinase  GMPdATP, EC 2.7.4.8
   DATP + GMP ⇌ DADP + GDP  (cytosol)
   Genes: WP_041139134.1

21. Orotidine-5'-phosphate decarboxylase, EC 4.1.1.23
   H+ + Orotidine 5'-phosphate → CO2 + UMP  (cytosol)
   Genes: WP_041138616.1

22. Phosphoribosylaminoimidazolesuccinocarboxamide synthase, EC 6.3.2.6
   5-amino-1-(5-phospho-D-ribosyl)imidazole-4-carboxylate + L-Aspartate + ATP → (S)-2-[5-Amino-1-(5-phospho-D-ribosyl)imidazole-4-carboxamido]succinate + ADP + H+ + Phosphate  (cytosol)
   Genes: WP_041139536.1 or WP_041139554.1